One subsystem of SsalmonicidaATCC50377 (maureencarey/paradigm), a genome-scale metabolic model of an organism or community that the file does not name: 16 reactions and 16 genes.
The model file names no subsystems; reactions are grouped by the subsystem or pathway that their identifiers have in BiGG, VMH, KEGG or MetaCyc, so a group may be only a fragment of its pathway.

1. Alanyl aminopeptidase (cys-gly), EC 3.4.11.1, 3.4.11.2, 3.4.13.18, 3.4.11.23, 3.4.13.-
   Cys Gly + H2O => L-Cysteine + Glycine  (cytoplasm)
   Genes: SS50377_13611-t26_1-p1 or SS50377_15464-t26_1-p1 or SS50377_15482-t26_1-p1 or SS50377_16941-t26_1-p1

2. Cysteine Desulfhydrase, EC 4.4.1.1, 4.4.1.28, 4.4.1.8
   L-Cysteine + H2O => Hydrogen sulfide + Ammonium + Pyruvate  (cytoplasm)
   Genes: SS50377_10178-t26_1-p1 or SS50377_10831-t26_1-p1 or SS50377_10844-t26_1-p1

3. Cysteine synthase, EC 2.5.1.65, 2.5.1.47
   O-Acetyl-L-serine + Hydrogen sulfide => Acetate + L-Cysteine  (cytoplasm)
   Genes: SS50377_14395-t26_1-p1

4. Cysteine transaminase, EC 2.6.1.3, 2.6.1.1
   2-Oxoglutarate + L-Cysteine => L-Glutamate + Mercaptopyruvate  (cytoplasm)

5. Aspartate aminotransferase, cysteine forming, EC 2.6.1.3, 2.6.1.1
   L-Glutamate + Mercaptopyruvate => 2-Oxoglutarate + L-Cysteine  (cytoplasm)
   Genes: SS50377_16236-t26_1-p1

6. L-Cysteate:2-oxoglutarate aminotransferase, EC 2.6.1.1
   L-Cysteate + 2-Oxoglutarate => 3-Sulfopyruvate + L-Glutamate  (cytoplasm)

7. Aspartate aminotransferase, cysteine forming, mitochondria, EC 2.6.1.3, 2.6.1.1
   L-Glutamate + Mercaptopyruvate => 2-Oxoglutarate + L-Cysteine  (cytoplasm)
   Genes: SS50377_16236-t26_1-p1

8. Aspartate aminotransferase, glutamate forming, EC 2.6.1.1
   3-Sulfino-L-alanine + 2-Oxoglutarate => 3-Sulfinopyruvate + L-Glutamate  (cytoplasm)
   Genes: SS50377_16236-t26_1-p1

9. Aspartate aminotransferase, glutamate forming, mitochondria, EC 2.6.1.1
   3-Sulfino-L-alanine + 2-Oxoglutarate => 3-Sulfinopyruvate + L-Glutamate  (cytoplasm)
   Genes: SS50377_16236-t26_1-p1

10. 3-mercaptopyruvate sulfurtransferase, EC 2.8.1.2
   Hydrogen cyanide + Mercaptopyruvate => H+ + Pyruvate + Thiocyanate  (cytoplasm)
   Genes: SS50377_15487-t26_1-p1

11. Cysteine synthase, EC 2.5.1.65, 2.5.1.47
   O-Acetyl-L-serine + Hydrogen sulfide => Acetate + L-Cysteine + H+  (cytoplasm)
   Genes: SS50377_11006-t26_1-p1 or SS50377_14395-t26_1-p1 or SS50377_16792-t26_1-p1

12. Sulfate adenyltransferase, EC 2.7.7.4
   ATP + GTP + H2O + Sulfate => Adenosine 5'-phosphosulfate + GDP + Phosphate + Diphosphate  (cytoplasm)
   Genes: SS50377_16931-t26_1-p1 or SS50377_16935-t26_1-p1 or SS50377_16938-t26_1-p1

13. Adenylyl-sulfate kinase, EC 2.7.1.25
   Adenosine 5'-phosphosulfate + ATP => ADP + H+ + 3'-Phosphoadenylyl sulfate  (cytoplasm)
   Genes: SS50377_16935-t26_1-p1

14. Serine O-acetyltransferase, EC 2.3.1.30
   Acetyl-CoA + L-Serine => O-Acetyl-L-serine + Coenzyme A  (cytoplasm)
   Genes: SS50377_17717-t26_1-p1

15. O-acetyl-L-serine sulfhydrylase, EC 2.5.1.47
   O-Acetyl-L-serine + Thiosulfate => Acetate + S-Sulfo-L-cysteine  (cytoplasm)
   Genes: SS50377_14395-t26_1-p1

16. Cysteine synthase  Thiosulfate, EC 2.5.1.49, 2.5.1.47, 4.2.99.8
   O-Acetyl-L-serine + Reduced thioredoxin + Thiosulfate => Acetate + L-Cysteine + H+ + Sulfite + Oxidized thioredoxin  (cytoplasm)
   Genes: SS50377_14395-t26_1-p1

Genes: SS50377_14395-t26_1-p1, SS50377_13611-t26_1-p1, SS50377_15464-t26_1-p1, SS50377_15482-t26_1-p1, SS50377_16941-t26_1-p1, SS50377_11006-t26_1-p1, SS50377_16792-t26_1-p1, SS50377_16931-t26_1-p1, SS50377_16935-t26_1-p1, SS50377_16938-t26_1-p1, SS50377_17717-t26_1-p1, SS50377_10178-t26_1-p1, SS50377_10831-t26_1-p1, SS50377_10844-t26_1-p1, SS50377_15487-t26_1-p1, SS50377_16236-t26_1-p1

Subsystem: Cysteine Metabolism